Phenylalanine Metabolism (SMP0439736)

Organism: Buchnera aphidicola str. Tuc7 (Acyrthosiphon pisum)
Category: Metabolite Pathway / Metabolic
Propagated by homology from SMP0000938

Description
The pathways of the metabolism of phenylalaline begins with the conversion of chorismate to prephenate through a P-protein (chorismate mutase:pheA). Prephenate then interacts with a hydrogen ion through the same previous enzyme resulting in a release of carbon dioxide, water and a phenolpyruvic acid. Three enzymes those enconde by tyrB, aspC and ilvE are involved in catalyzing the third step of these pathways, all three can contribute to the synthesis of phenylalanine: only tyrB and aspC contribute to biosynthesis of tyrosine. Phenolpyruvic acid can also be obtained from a reversivle reaction with ammonia, a reduced acceptor and a D-amino acid dehydrogenase, resulting in a water, an acceptor and a D-phenylalanine, which can be then transported into the periplasmic space by aromatic amino acid exporter. L-phenylalanine also interacts in two reversible reactions, one involved with oxygen through a catalase peroxidase resulting in a carbon dioxide and 2-phenylacetamide. The other reaction involved an interaction with oxygen through a phenylalanine aminotransferase resulting in a oxoglutaric acid and phenylpyruvic acid. L-phenylalanine can be imported into the cytoplasm through an aromatic amino acid:H+ symporter AroP. The compound can also be imported into the periplasmic space through a transporter: L-amino acid efflux transporter.